One subsystem of Serinicoccus-marinus (paromita98/RECONSTRUCTION-OF-GENOME-SCALE-METABOLIC-MODEL), a genome-scale metabolic model of Serinicoccus marinus: 5 reactions and 3 genes.

1. 4-Oxalocrotonate carboxy-lyase, EC 4.1.1.77
   H+ + 4-Oxalocrotonate -> CO2 + Oxopent-4-enoate  (cytosol)

2. 2-Aminomuconate semialdehyde:NAD+ 6-oxidoreductase, EC 1.2.1.32
   H2O + NAD + 2-Aminomuconate semialdehyde <-> 3 H+ + NADH + o-Aminomuconate  (cytosol)
   Genes: NZ_CP043808_1_1169361_1170830 or NZ_CP043808_1_118586_117198 or NZ_CP043808_1_1243224_1244651

3. 2-hydroxy-5-methyl-cis,cis-muconic semialdehyde:NAD+ 6-oxidoreductase, EC 1.2.1.32
   H2O + NAD + 2-Hydroxy-5-methyl-cis,cis-muconic semialdehyde <-> 2 H+ + NADH + 2-Hydroxy-5-methyl-cis,cis-muconate  (cytosol)
   Genes: NZ_CP043808_1_1169361_1170830 or NZ_CP043808_1_118586_117198 or NZ_CP043808_1_1243224_1244651

4. 2-Oxo-5-methyl-cis-muconate carboxy-lyase, EC 4.1.1.77
   H+ + 2-Oxo-5-methyl-cis-muconate -> CO2 + 2-Hydroxy-cis-hex-2,4-dienoate  (cytosol)

5. 4-oxalocrotonate carboxy-lyase, EC 4.1.1.77
   H+ + (2Z)-5-oxohex-2-enedioate -> CO2 + 2-keto-4-pentenoate  (cytosol)

Genes: NZ_CP043808_1_1169361_1170830, NZ_CP043808_1_118586_117198, NZ_CP043808_1_1243224_1244651

Subsystem: 4-nitrotoluene degradation II